Model Exported from COBRA Toolbox (emilpaulitz/PCM): Nitrogen metabolism
Organism: Arabidopsis thaliana
8 reactions and 17 genes.

- Adenosine 5-triphosphate + Carbamate <=> Adenosine 5-diphosphate + H+, proton + Carbamoyl phosphate in the chloroplast. ATP:carbamate phosphotransferase (EC 6.3.5.5), encoded by LOC113284020 or LOC113299348 or LOC113315818 or LOC113358614 or lcl_NC_039365.1_prot_XP_026409261.1_682.
- alpha-Ketoglutarate, 2-Oxoglutarate + Glutamine + 2 H+, proton + 2 Reduced ferredoxin => 2 Glutamate + 2 Oxidized ferredoxin in the chloroplast. L-glutamate:ferredoxin oxidoreductase (transaminating) (EC 1.4.7.1), encoded by LOC113299164 or LOC113309085 or LOC113358466 or lcl_NC_039360.1_prot_XP_026457841.1_5916 or lcl_NC_039364.1_prot_XP_026403919.1_5080 or lcl_NC_039366.1_prot_XP_026413298.1_3337 or lcl_NC_039368.1_prot_XP_026424622.1_1119.
- H2O, water + Nicotinamide adenine dinucleotide phosphate + Glutamate <=> Nicotinamide adenine dinucleotide phosphate - reduced + Ammonia + alpha-Ketoglutarate, 2-Oxoglutarate + H+, proton in the chloroplast. L-glutamate:NADP+ oxidoreductase (deaminating) (EC 1.4.1.13, 1.4.1.3, 1.4.1.4), encoded by P28998. Imported from aragem model, gpr from Uniprot
- Nicotinamide adenine dinucleotide - reduced + alpha-Ketoglutarate, 2-Oxoglutarate + Glutamine + H+, proton => Nicotinamide adenine dinucleotide + 2 Glutamate in the chloroplast. L-glutamate:NAD+ oxidoreductase (transaminating) (EC 1.4.1.14), encoded by lcl_NC_039360.1_prot_XP_026457841.1_5916 or lcl_NC_039364.1_prot_XP_026403919.1_5080.
- H2O, water + Nicotinamide adenine dinucleotide + Glutamate <=> Nicotinamide adenine dinucleotide - reduced + Ammonia + alpha-Ketoglutarate, 2-Oxoglutarate + H+, proton in the chloroplast. L-glutamate:NAD+ oxidoreductase (deaminating) (EC 1.4.1.14, 1.4.1.2, 1.4.1.3), encoded by GLT1 [At5g53460]. Imported from aragem model, gpr from Uniprot
- Nicotinamide adenine dinucleotide phosphate - reduced + alpha-Ketoglutarate, 2-Oxoglutarate + Glutamine + H+, proton => Nicotinamide adenine dinucleotide phosphate + 2 Glutamate in the chloroplast. L-glutamate:NADP+ oxidoreductase (transaminating) (EC 1.4.1.13), encoded by lcl_NC_039360.1_prot_XP_026457841.1_5916 or lcl_NC_039364.1_prot_XP_026403919.1_5080.
- H+, proton + Bicarbonate <=> H2O, water + CO2, carbon dioxide in the chloroplast. carbonate hydro-lyase (carbon-dioxide-forming) (EC 4.2.1.1), encoded by LOC113276449 or LOC113282411.
- H2O, water + 2 Adenosine 5-triphosphate + CO2, carbon dioxide + Ammonia => 2 Adenosine 5-diphosphate + Orthophosphate + 3 H+, proton + Carbamoyl phosphate in the chloroplast. carbon-dioxide:ammonia ligase (ADP-forming,carbamate-phosphorylating) (EC 6.3.4.16), encoded by CARB [At1g29900]. Imported from aragem model, gpr from Uniprot

Genes: LOC113299164, LOC113309085, LOC113358466, lcl_NC_039360.1_prot_XP_026457841.1_5916, lcl_NC_039364.1_prot_XP_026403919.1_5080, lcl_NC_039366.1_prot_XP_026413298.1_3337, lcl_NC_039368.1_prot_XP_026424622.1_1119, LOC113284020, LOC113299348, LOC113315818, LOC113358614, lcl_NC_039365.1_prot_XP_026409261.1_682, LOC113276449, LOC113282411, CARB, P28998, GLT1